Polyketide sugar unit biosynthesis - Clostridium beijerinckii ATCC 35702
KEGG pathway cbz00523
Organism: Clostridium beijerinckii ATCC 35702 (Prokaryotes > Bacteria > Clostridia > Clostridium)
Derived from the reference map by orthology, which does not show that the pathway is active here.
Class: Metabolism > Metabolism of terpenoids and polyketides

## dTDP-L-Rha biosynthesis, Glc-1P => dTDP-L-Rha (module M00793, complete in this genome)
Step 1: D-Glucose 1-phosphate => dTDP-glucose. dTTP + D-Glucose 1-phosphate <=> Diphosphate + dTDP-glucose (R02328, EC 2.7.7.24). Catalysed by glucose-1-phosphate thymidylyltransferase: Cbs_2602, Cbs_4756.
Step 2: dTDP-glucose => dTDP-4-oxo-6-deoxy-D-glucose. dTDP-glucose <=> dTDP-4-oxo-6-deoxy-D-glucose + H2O (R06513, EC 4.2.1.46). Catalysed by dTDP-glucose 4,6-dehydratase: Cbs_2578, Cbs_4754.
Step 3: dTDP-4-oxo-6-deoxy-D-glucose <=> dTDP-4-dehydro-beta-L-rhamnose (R06514, EC 5.1.3.13). Catalysed by dTDP-4-dehydrorhamnose 3,5-epimerase: Cbs_2601, Cbs_4755.
Step 4: dTDP-4-dehydro-beta-L-rhamnose => dTDP-L-rhamnose. dTDP-L-rhamnose + NADP+ <=> dTDP-4-dehydro-beta-L-rhamnose + NADPH + H+ (R02777, EC 1.1.1.133). Catalysed by dTDP-4-dehydrorhamnose reductase: Cbs_2579, Cbs_4752.

## Modules complete in this genome
* dTDP-L-Rha biosynthesis, Glc-1P => dTDP-L-Rha (M00793)
